One subsystem of Path2Models BMID000000141791, a genome-scale metabolic model of Burkholderia ambifaria (strain ATCC BAA-244 / AMMD): 33 reactions and 87 genes.
The model assigns no subsystems; reactions are grouped by the KEGG pathway of their KEGG reaction, so a group may be only a fragment of its pathway. Arrows are two-way because the pipeline did not curate directions.

1. 5-phosphoribosylamine:diphosphate phospho-alpha-D-ribosyltransferase (glutamate-amidating), EC 2.4.2.14
   H2O + L-glutamine zwitterion + 5-phosphoribosyl diphosphate ⇌ diphosphate(3-) + 5-phosphonato-D-ribosylaminium(1-) + L-glutamate  (intracellular)
   Genes: Bamb_3355 or MetaCyc_GH48_3425_MONOMER

2. hydrogen-carbonate:L-glutamine amido-ligase (ADP-forming, carbamate-phosphorylating), EC 6.3.5.5
   H2O + 2 ATP + L-glutamine zwitterion + bicarbonate ⇌ 2 H(+) + carbamoyl phosphate(2-) + 2 ADP + L-glutamate + phosphate  (intracellular)
   Genes: Bamb_1167 or Bamb_1169 or MetaCyc_GH48_4657_MONOMER or MetaCyc_GH48_1203_MONOMER or MetaCyc_GH48_1205_MONOMER

3. carbamoyl-phosphate:L-aspartate carbamoyltransferase, EC 2.1.3.2
   H(+) + N-carbamoyl-L-aspartate(2-) + phosphate ⇌ carbamoyl phosphate(2-) + L-aspartate(1-)  (intracellular)
   Genes: Bamb_0740 or Bamb_4187 or MetaCyc_GH48_4258_MONOMER or MetaCyc_GH48_762_MONOMER

4. IMP:L-aspartate ligase (GDP-forming), EC 6.3.4.4
   H(+) + IMP(2-) + L-aspartate(1-) + GTP ⇌ 2 H(+) + GDP(2-) + N(6)-(1,2-dicarboxylatoethyl)-AMP(4-) + phosphate  (intracellular)
   Genes: Bamb_1739 or Bamb_5997 or MetaCyc_GH48_6080_MONOMER or MetaCyc_GH48_1784_MONOMER

5. N6-(1,2-dicarboxyethyl)AMP AMP-lyase (fumarate-forming), EC 4.3.2.2
   AMP + fumarate(2-) ⇌ N(6)-(1,2-dicarboxylatoethyl)-AMP(4-)  (intracellular)
   Genes: Bamb_0561 or MetaCyc_GH48_581_MONOMER

6. L-aspartate:L-glutamine amido-ligase (AMP-forming), EC 6.3.5.4
   H2O + ATP + L-glutamine zwitterion + L-aspartate(1-) ⇌ H(+) + diphosphate(3-) + AMP + L-asparagine zwitterion + L-glutamate  (intracellular)
   Genes: Bamb_4217 or Bamb_1819 or Bamb_0322 or Bamb_5966 or MetaCyc_GH48_1746_MONOMER or MetaCyc_GH48_4288_MONOMER

7. L-Asparagine amidohydrolase, EC 3.5.1.1, 3.5.1.38, 3.5.5.4
   NH4(+) + L-aspartate(1-) ⇌ L-asparagine zwitterion + H2O  (intracellular)
   Genes: Bamb_1819 or Bamb_4217 or MetaCyc_GH48_3526_MONOMER or MetaCyc_GH48_1864_MONOMER

8. L-aspartate:ammonia ligase (AMP-forming), EC 6.3.1.1, 6.3.5.4
   H(+) + diphosphate(3-) + AMP + L-asparagine zwitterion ⇌ NH4(+) + ATP + L-aspartate(1-)  (intracellular)
   Genes: Bamb_1819 or Bamb_4217 or MetaCyc_GH48_1746_MONOMER or MetaCyc_GH48_4288_MONOMER

9. aspartate racemase, EC 5.1.1.13
   D-aspartate(1-) ⇌ L-aspartate(1-)  (intracellular)
   Genes: Bamb_2180 or Bamb_3504 or Bamb_6217 or Bamb_6429 or MetaCyc_GH48_6300_MONOMER or MetaCyc_GH48_6512_MONOMER or MetaCyc_GH48_3575_MONOMER or MetaCyc_GH48_2236_MONOMER

10. L-Aspartic acid:oxygen oxidoreductase (deaminating), EC 1.4.3.15, 1.4.3.16, 1.4.3.2
   H2O + dioxygen + L-aspartate(1-) ⇌ NH4(+) + hydrogen peroxide + oxaloacetate  (intracellular)
   Genes: Bamb_2551

11. L-Aspartate ammonia-lyase, EC 3.5.1.38, 4.3.1.1
   NH4(+) + fumarate(2-) ⇌ L-aspartate(1-)  (intracellular)
   Genes: Bamb_3457 or MetaCyc_GH48_3528_MONOMER

12. L-Citrulline:L-aspartate ligase (AMP-forming), EC 6.3.4.5
   H(+) + diphosphate(3-) + AMP + (N(omega)-L-arginino)succinate(1-) ⇌ L-citrulline zwitterion + ATP + L-aspartate(1-)  (intracellular)
   Genes: Bamb_5452 or MetaCyc_GH48_5530_MONOMER

13. L-alanine:oxaloacetate aminotransferase, EC 2.6.1.12
   pyruvate + L-aspartate(1-) ⇌ L-alanine zwitterion + oxaloacetate  (intracellular)
   Genes: Bamb_1793 or Bamb_3643

14. L-Alanine:2-oxoglutarate aminotransferase, EC 2.6.1.2
   pyruvate + L-glutamate ⇌ 2-oxoglutarate + L-alanine zwitterion  (intracellular)
   Genes: Bamb_1793 or Bamb_3643 or MetaCyc_GH48_1838_MONOMER

15. L-Glutamate:NADP+ oxidoreductase (transaminating), EC 1.4.1.13
   H(+) + 2-oxoglutarate + L-glutamine zwitterion + NADPH ⇌ NADP(+) + 2 L-glutamate  (intracellular)
   Genes: Bamb_0322 or Bamb_5966 or Bamb_0563 or Bamb_4077 or Bamb_4217 or MetaCyc_GH48_335_MONOMER or MetaCyc_GH48_611_MONOMER

16. L-glutamate:NAD+ oxidoreductase (transaminating), EC 1.4.1.14
   H(+) + NADH(2-) + 2-oxoglutarate + L-glutamine zwitterion ⇌ NAD(+) + 2 L-glutamate  (intracellular)
   Genes: Bamb_0322 or Bamb_5966 or Bamb_0563 or Bamb_4077 or Bamb_4217

17. L-glutamate:NAD+ oxidoreductase (deaminating), EC 1.4.1.2, 1.4.1.3, 1.4.1.4
   H2O + NAD(+) + L-glutamate ⇌ H(+) + NADH(2-) + NH4(+) + 2-oxoglutarate  (intracellular)
   Genes: Bamb_4077 or Bamb_0563 or Bamb_0322 or Bamb_5966 or MetaCyc_GH48_4148_MONOMER

18. L-Glutamate:NADP+ oxidoreductase (deaminating), EC 1.4.1.13, 1.4.1.2, 1.4.1.3, 1.4.1.4
   H2O + NADP(+) + L-glutamate ⇌ H(+) + NH4(+) + 2-oxoglutarate + NADPH  (intracellular)
   Genes: Bamb_0563 or Bamb_0322 or Bamb_4077 or Bamb_5966 or MetaCyc_GH48_335_MONOMER or MetaCyc_GH48_611_MONOMER

19. 4-aminobutanoate:2-oxoglutarate aminotransferase, EC 2.6.1.19
   4-oxobutanoate + L-glutamate ⇌ 4-aminobutanoate + 2-oxoglutarate  (intracellular)
   Genes: Bamb_4711 or MetaCyc_GH48_4788_MONOMER

20. 4-aminobutyrate transaminase (pyruvate dependent), EC 2.6.1.-, 2.6.1.96
   4-oxobutanoate + L-alanine zwitterion ⇌ 4-aminobutanoate + pyruvate  (intracellular)
   Genes: Bamb_4711

21. L-Alanine:NAD+ oxidoreductase (deaminating), EC 1.4.1.1
   H2O + L-alanine zwitterion + NAD(+) ⇌ H(+) + NADH(2-) + NH4(+) + pyruvate  (intracellular)
   Genes: Bamb_3643 or Bamb_1793 or MetaCyc_GH48_3714_MONOMER

22. Succinate-semialdehyde:NAD+ oxidoreductase, EC 1.2.1.16, 1.2.1.24
   2 H(+) + NADH(2-) + succinate(2-) ⇌ 4-oxobutanoate + H2O + NAD(+)  (intracellular)
   Genes: Bamb_3830 or Bamb_4712 or Bamb_6346

23. (S)-1-pyrroline-5-carboxylate:NAD+ oxidoreductase, EC 1.5.1.-, 1.5.1.12
   2 H2O + (S)-1-pyrroline-5-carboxylate + NAD(+) ⇌ H(+) + NADH(2-) + L-glutamate  (intracellular)
   Genes: Bamb_0103

24. L-Glutamate:ammonia ligase (ADP-forming), EC 6.3.1.2
   H(+) + L-glutamine zwitterion + ADP + phosphate ⇌ NH4(+) + ATP + L-glutamate  (intracellular)
   Genes: Bamb_2186 or Bamb_2201 or Bamb_3041 or Bamb_4278 or Bamb_4370 or MetaCyc_GH48_4349_MONOMER or MetaCyc_GH48_2243_MONOMER or MetaCyc_GH48_2259_MONOMER or MetaCyc_GH48_3110_MONOMER

25. L-Glutamine amidohydrolase, EC 1.4.1.13, 1.4.7.1, 3.5.1.2, 3.5.1.38, 4.3.3.6, 6.3.5.4, 6.3.5.5
   H2O + L-glutamine zwitterion ⇌ NH4(+) + L-glutamate  (intracellular)
   Genes: Bamb_4370 or Bamb_2186 or Bamb_2201 or Bamb_3041 or Bamb_4278 or MetaCyc_GH48_4657_MONOMER or MetaCyc_GH48_1746_MONOMER or MetaCyc_GH48_4288_MONOMER or MetaCyc_GH48_4441_MONOMER or MetaCyc_GH48_334_MONOMER or MetaCyc_GH48_335_MONOMER or MetaCyc_GH48_611_MONOMER or MetaCyc_GH48_1203_MONOMER or MetaCyc_GH48_1205_MONOMER

26. (S)-1-pyrroline-5-carboxylate:NADP+ oxidoreductase, EC 1.5.1.12
   2 H2O + (S)-1-pyrroline-5-carboxylate + NADP(+) ⇌ H(+) + NADPH + L-glutamate  (intracellular)
   Genes: Bamb_0103 or MetaCyc_GH48_105_MONOMER

27. L-glutamine:D-fructose-6-phosphate isomerase (deaminating), EC 2.6.1.16
   L-glutamine zwitterion + beta-D-fructofuranose 6-phosphate(2-) ⇌ 2-ammonio-2-deoxy-D-glucopyranose 6-phosphate(1-) + L-glutamate  (intracellular)
   Genes: Bamb_2883 or Bamb_3029 or MetaCyc_GH48_3582_MONOMER or MetaCyc_GH48_5304_MONOMER or MetaCyc_GH48_5559_MONOMER or MetaCyc_GH48_2952_MONOMER or MetaCyc_GH48_3098_MONOMER

28. L-Aspartate:2-oxoglutarate aminotransferase, EC 2.6.1.1
   oxaloacetate + L-glutamate ⇌ 2-oxoglutarate + L-aspartate(1-)  (intracellular)
   Genes: Bamb_1793 or MetaCyc_GH48_1417_MONOMER

29. N-Acetyl-L-aspartate amidohydrolase, EC 3.5.1.15
   H2O + N-acetyl-L-aspartate(2-) ⇌ acetate + L-aspartate(1-)  (intracellular)
   Genes: MetaCyc_GH48_6104_MONOMER or MetaCyc_GH48_6129_MONOMER or MetaCyc_GH48_3927_MONOMER or MetaCyc_GH48_4796_MONOMER or MetaCyc_GH48_4843_MONOMER

30. Carbon-dioxide:ammonia ligase (ADP-forming,carbamate-phosphorylating), EC 6.3.4.16
   3 H(+) + carbamoyl phosphate(2-) + 2 ADP + phosphate ⇌ CO(2) + NH4(+) + H2O + 2 ATP  (intracellular)
   Genes: MetaCyc_GH48_4657_MONOMER

31. Succinate-semialdehyde:NADP+ oxidoreductase, EC 1.2.1.16, 1.2.1.79
   2 H(+) + succinate(2-) + NADPH ⇌ 4-oxobutanoate + H2O + NADP(+)  (intracellular)
   Genes: Bamb_3830 or Bamb_4712 or Bamb_6346 or MetaCyc_GH48_4386_MONOMER or MetaCyc_GH48_6106_MONOMER or MetaCyc_GH48_6429_MONOMER or MetaCyc_GH48_3901_MONOMER or MetaCyc_GH48_4789_MONOMER

32. L-Alanine:glyoxylate aminotransferase, EC 2.6.1.44
   pyruvate + glycine ⇌ L-alanine zwitterion + glyoxylate  (intracellular)
   Genes: Bamb_1793 or Bamb_3643

33. 2-(Nomega-L-arginino)succinate arginine-lyase (fumarate-forming), EC 4.3.2.1
   L-argininium(1+) + fumarate(2-) ⇌ (N(omega)-L-arginino)succinate(1-)  (intracellular)
   Genes: Bamb_2476 or Bamb_6457 or MetaCyc_GH48_6540_MONOMER or MetaCyc_GH48_2543_MONOMER

Genes: Bamb_3355, MetaCyc_GH48_3425_MONOMER, Bamb_0561, MetaCyc_GH48_581_MONOMER, Bamb_1739, Bamb_5997, MetaCyc_GH48_6080_MONOMER, MetaCyc_GH48_1784_MONOMER, Bamb_1167, Bamb_1169, MetaCyc_GH48_4657_MONOMER, MetaCyc_GH48_1203_MONOMER, MetaCyc_GH48_1205_MONOMER, Bamb_0740, Bamb_4187, MetaCyc_GH48_4258_MONOMER, MetaCyc_GH48_762_MONOMER, Bamb_4217, Bamb_1819, Bamb_0322, Bamb_5966, MetaCyc_GH48_1746_MONOMER, MetaCyc_GH48_4288_MONOMER, MetaCyc_GH48_3526_MONOMER, MetaCyc_GH48_1864_MONOMER, Bamb_2180, Bamb_3504, Bamb_6217, Bamb_6429, MetaCyc_GH48_6300_MONOMER, MetaCyc_GH48_6512_MONOMER, MetaCyc_GH48_3575_MONOMER, MetaCyc_GH48_2236_MONOMER, Bamb_2551, Bamb_5452, MetaCyc_GH48_5530_MONOMER, Bamb_3457, MetaCyc_GH48_3528_MONOMER, Bamb_2476, Bamb_6457, MetaCyc_GH48_6540_MONOMER, MetaCyc_GH48_2543_MONOMER, Bamb_1793, Bamb_3643, MetaCyc_GH48_1838_MONOMER, MetaCyc_GH48_3714_MONOMER, Bamb_3830, Bamb_4712, Bamb_6346, MetaCyc_GH48_4386_MONOMER, MetaCyc_GH48_6106_MONOMER, MetaCyc_GH48_6429_MONOMER, MetaCyc_GH48_3901_MONOMER, MetaCyc_GH48_4789_MONOMER, Bamb_0563, Bamb_4077, MetaCyc_GH48_335_MONOMER, MetaCyc_GH48_611_MONOMER, MetaCyc_GH48_4148_MONOMER, Bamb_4711, MetaCyc_GH48_4788_MONOMER, Bamb_2186, Bamb_2201, Bamb_3041, Bamb_4278, Bamb_4370, MetaCyc_GH48_4349_MONOMER, MetaCyc_GH48_2243_MONOMER, MetaCyc_GH48_2259_MONOMER, MetaCyc_GH48_3110_MONOMER, MetaCyc_GH48_4441_MONOMER, MetaCyc_GH48_334_MONOMER, Bamb_0103, MetaCyc_GH48_105_MONOMER, Bamb_2883, Bamb_3029, MetaCyc_GH48_3582_MONOMER, MetaCyc_GH48_5304_MONOMER, MetaCyc_GH48_5559_MONOMER, MetaCyc_GH48_2952_MONOMER, MetaCyc_GH48_3098_MONOMER, MetaCyc_GH48_1417_MONOMER, MetaCyc_GH48_6104_MONOMER, MetaCyc_GH48_6129_MONOMER, MetaCyc_GH48_3927_MONOMER, MetaCyc_GH48_4796_MONOMER, MetaCyc_GH48_4843_MONOMER

Subsystem: Alanine, aspartate and glutamate metabolism